Cardiolipin Biosynthesis CL(18:1(11Z)/18:1(9Z)/18:1(9Z)/18:1(9Z)) (SMP0070512, PW071528)

Organism: Mus musculus
Category: Metabolic

Description:
Cardiolipin (CL) is an important component of the inner mitochondrial membrane where it constitutes about 20% of the total lipid composition. It is essential for the optimal function of numerous enzymes that are involved in mitochondrial energy metabolism (Wikipedia). Cardiolipin biosynthesis occurs mainly in the mitochondria, but there also exists an alternative synthesis route for CDP-diacylglycerol that takes place in the endoplasmic reticulum. This second route may supplement this pathway. All membrane-localized enzymes are coloured dark green in the image. First, dihydroxyacetone phosphate (or glycerone phosphate) from glycolysis is used by the cytosolic enzyme glycerol-3-phosphate dehydrogenase [NAD(+)] to synthesize sn-glycerol 3-phosphate. Second, the mitochondrial outer membrane enzyme glycerol-3-phosphate acyltransferase esterifies an acyl-group to the sn-1 position of sn-glycerol 3-phosphate to form 1-acyl-sn-glycerol 3-phosphate (lysophosphatidic acid or LPA). Third, the enzyme 1-acyl-sn-glycerol-3-phosphate acyltransferase converts LPA into phosphatidic acid (PA or 1,2-diacyl-sn-glycerol 3-phosphate) by esterifying an acyl-group to the sn-2 position of the glycerol backbone. PA is then transferred to the inner mitochondrial membrane to continue cardiolipin synthesis. Fourth, magnesium-dependent phosphatidate cytidylyltransferase catalyzes the conversion of PA into CDP-diacylglycerol. Fifth, CDP-diacylglycerol--glycerol-3-phosphate 3-phosphatidyltransferase synthesizes phosphatidylglycerophosphate (PGP). Sixth, phosphatidylglycerophosphatase and protein-tyrosine phosphatase dephosphorylates PGP to form phosphatidylglycerol (PG). Last, cardiolipin synthase catalyzes the synthesis of cardiolipin by transferring a phosphatidyl group from a second CDP-diacylglycerol to PG. It requires a divalent metal cation cofactor.

Steps:
1. NADH + Dihydroxyacetone phosphate + Hydrogen Ion => NAD + Glycerol 3-phosphate; enzyme: Glycerol-3-phosphate dehydrogenase [NAD(+)], cytoplasmic (Gpd1)
2. Glycerol 3-phosphate + cis-Vaccenoyl-CoA => Coenzyme A + LPA(18:1(11Z)/0:0); enzyme: Glycerol-3-phosphate acyltransferase 1, mitochondrial (Gpam)
3. Oleoyl-CoA + LPA(18:1(11Z)/0:0) => Coenzyme A + PA(18:1(11Z)/18:1(9Z)); enzyme: 1-acyl-sn-glycerol-3-phosphate acyltransferase epsilon (Agpat5)
4. Transport: PA(18:1(11Z)/18:1(9Z)) [Mitochondrial Outer Membrane] => PA(18:1(11Z)/18:1(9Z)) [Mitochondrial Inner Membrane]
5. Cytidine triphosphate + PA(18:1(11Z)/18:1(9Z)) => CDP-DG(18:1(11Z)/18:1(9Z)) + Pyrophosphate; enzyme: Phosphatidate cytidylyltransferase 2 (Cds2); EC 2.7.7.41
6. CDP-DG(18:1(11Z)/18:1(9Z)) + Glycerol 3-phosphate => Cytidine monophosphate + PGP(18:1(11Z)/18:1(9Z)); enzyme: CDP-diacylglycerol--glycerol-3-phosphate 3-phosphatidyltransferase, mitochondrial (Pgs1); EC 2.7.8.5
7. PGP(18:1(11Z)/18:1(9Z)) + Water => PG(18:1(11Z)/18:1(9Z)) + Phosphate; enzyme: Phosphatidylglycerophosphatase and protein-tyrosine phosphatase 1 (Ptpmt1)
8. CDP-DG(18:1(9Z)/18:1(9Z)) + PG(18:1(11Z)/18:1(9Z)) => Cytidine monophosphate + CL(18:1(11Z)/18:1(9Z)/18:1(9Z)/18:1(9Z)); enzyme: Cardiolipin synthase (CMP-forming) (Crls1)

Linked pathways:
Glycolysis via Dihydroxyacetone phosphate

Proteins:
Glycerol-3-phosphate acyltransferase 1, mitochondrial (Gpam, Q61586); Phosphatidylglycerophosphatase and protein-tyrosine phosphatase 1 (Ptpmt1, Q66GT5); CDP-diacylglycerol--glycerol-3-phosphate 3-phosphatidyltransferase, mitochondrial (Pgs1, Q8BHF7); Phosphatidate cytidylyltransferase 2 (Cds2, Q99L43); 1-acyl-sn-glycerol-3-phosphate acyltransferase epsilon (Agpat5, Q9D1E8); Cardiolipin synthase (CMP-forming) (Crls1, Q80ZM8); Glycerol-3-phosphate dehydrogenase [NAD(+)], cytoplasmic (Gpd1, P13707)

Metabolites:
CDP-DG(18:1(11Z)/18:1(9Z)); CDP-DG(18:1(9Z)/18:1(9Z)); CL(18:1(11Z)/18:1(9Z)/18:1(9Z)/18:1(9Z)); Coenzyme A; Cytidine monophosphate; Cytidine triphosphate; Dihydroxyacetone phosphate; Glycerol 3-phosphate; Hydrogen Ion; LPA(18:1(11Z)/0:0); NAD; NADH; Oleoyl-CoA; PA(18:1(11Z)/18:1(9Z)); PG(18:1(11Z)/18:1(9Z)); PGP(18:1(11Z)/18:1(9Z)); Phosphate; Pyrophosphate; Water; cis-Vaccenoyl-CoA